One subsystem of Path2Models BMID000000140958, a genome-scale metabolic model of Staphylothermus hellenicus (strain DSM 12710 / JCM 10830 / BK20S6-10-b1 / P8): 20 reactions and 23 genes.
The model assigns no subsystems; reactions are grouped by the KEGG pathway of their KEGG reaction, so a group may be only a fragment of its pathway. Arrows are two-way because the pipeline did not curate directions.

1. L-Glutamate:ammonia ligase (ADP-forming), EC 6.3.1.2
   H(+) + L-glutamine zwitterion + ADP + phosphate <-> NH4(+) + ATP + L-glutamate  (intracellular)
   Genes: glnA [Shell_0642] or MetaCyc_GC4A_660_MONOMER

2. L-glutamate:NAD+ oxidoreductase (deaminating), EC 1.4.1.2, 1.4.1.3, 1.4.1.4
   H2O + NAD(+) + L-glutamate <-> H(+) + NADH(2-) + NH4(+) + 2-oxoglutarate  (intracellular)
   Genes: SHELL_RS01530 [Shell_0305] or SHELL_RS02685 [Shell_0539] or SHELL_RS06905 [Shell_1408]

3. L-Glutamate:NADP+ oxidoreductase (deaminating), EC 1.4.1.13, 1.4.1.2, 1.4.1.3, 1.4.1.4
   H2O + NADP(+) + L-glutamate <-> H(+) + NH4(+) + 2-oxoglutarate + NADPH  (intracellular)
   Genes: SHELL_RS01530 [Shell_0305] or SHELL_RS02685 [Shell_0539] or SHELL_RS06905 [Shell_1408]

4. L-erythro-4-hydroxyglutamate:2-oxoglutarate aminotransferase, EC 2.6.1.1, 2.6.1.23
   2-oxoglutarate + 4-hydroxy-L-glutamate(1-) <-> L-glutamate + D-4-hydroxy-2-oxoglutarate  (intracellular)
   Genes: SHELL_RS02685 [Shell_0539]

5. D-4-Hydroxy-2-oxoglutarate glyoxylate-lyase, EC 4.1.1.3, 4.1.2.14, 4.1.3.16
   pyruvate + glyoxylate <-> D-4-hydroxy-2-oxoglutarate  (intracellular)
   Genes: SHELL_RS04570 [Shell_0940]

6. D-Aspartate:2-oxoglutarate aminotransferase, EC 2.6.1.21
   4-hydroxy-L-glutamate(1-) + oxaloacetate <-> D-4-hydroxy-2-oxoglutarate + D-aspartate(1-)  (intracellular)
   Genes: SHELL_RS02685 [Shell_0539]

7. L-Glutamine amidohydrolase, EC 1.4.1.13, 1.4.7.1, 3.5.1.2, 3.5.1.38, 4.3.3.6, 6.3.5.4, 6.3.5.5
   H2O + L-glutamine zwitterion <-> NH4(+) + L-glutamate  (intracellular)
   Genes: glnA [Shell_0642] or MetaCyc_GC4A_694_MONOMER

8. ATP:L-glutamate 5-phosphotransferase, EC 2.7.2.11
   ATP + L-glutamate <-> L-gamma-glutamyl phosphate(2-) + ADP  (intracellular)
   Genes: MetaCyc_GC4A_302_MONOMER

9. N2-Acetyl-L-ornithine:2-oxoglutarate aminotransferase, EC 2.6.1.11
   2-oxoglutarate + N(2)-acetyl-L-ornithine zwitterion <-> 2-acetamido-5-oxopentanoate + L-glutamate  (intracellular)
   Genes: MetaCyc_GC4A_833_MONOMER

10. ATP:carbamate phosphotransferase, EC 2.7.2.2
   2 H(+) + carbamoyl phosphate(2-) + ADP <-> CO(2) + NH4(+) + ATP  (intracellular)
   Genes: arcC [Shell_0583] or MetaCyc_GC4A_601_MONOMER

11. S-adenosyl-L-methionine carboxy-lyase [(5-deoxy-5-adenosyl)(3-aminopropyl)methylsulfonium-forming], EC 4.1.1.50
   H(+) + S-adenosyl-L-methionine <-> CO(2) + S-adenosylmethioninaminium  (intracellular)
   Genes: speD [Shell_0995] or MetaCyc_GC4A_1013_MONOMER

12. S-adenosylmethioninamine:putrescine 3-aminopropyltransferase, EC 2.5.1.16
   H(+) + spermidine(3+) + 5'-S-methyl-5'-thioadenosine <-> putrescine + S-adenosylmethioninaminium  (intracellular)
   Genes: speE [Shell_1012] or MetaCyc_GC4A_1031_MONOMER

13. S-adenosylmethioninamine:spermidine 3-aminopropyltransferase, EC 2.5.1.16, 2.5.1.22
   H(+) + 5'-S-methyl-5'-thioadenosine + spermine(4+) <-> spermidine(3+) + S-adenosylmethioninaminium  (intracellular)
   Genes: speE [Shell_1012] or MetaCyc_GC4A_1031_MONOMER

14. Agmatine amidinohydrolase, EC 3.5.3.11
   H2O + agmatinium(2+) <-> urea + putrescine  (intracellular)
   Genes: speB [Shell_1332] or MetaCyc_GC4A_1363_MONOMER

15. L-arginine carboxy-lyase (agmatine-forming), EC 4.1.1.19
   H(+) + L-argininium(1+) <-> CO(2) + agmatinium(2+)  (intracellular)
   Genes: SHELL_RS03045 [Shell_0616]

16. Carbon-dioxide:ammonia ligase (ADP-forming,carbamate-phosphorylating), EC 6.3.4.16
   3 H(+) + carbamoyl phosphate(2-) + 2 ADP + phosphate <-> CO(2) + NH4(+) + H2O + 2 ATP  (intracellular)
   Genes: arcC [Shell_0583]

17. N4-Acetylaminobutanal:NAD+ oxidoreductase, EC 1.2.1.3
   2 H(+) + NADH(2-) + 4-acetamidobutanoate <-> 4-acetamidobutanal + H2O + NAD(+)  (intracellular)
   Genes: MetaCyc_GC4A_744_MONOMER

18. N-succinyl-L-glutamate 5-semialdehyde:NAD+ oxidoreductase, EC 1.2.1.71
   2 H(+) + NADH(2-) + N-(3-carboxylatopropanoyl)-L-glutamate(3-) <-> N-succinyl-L-glutamic 5-semialdehyde(2-) + H2O + NAD(+)  (intracellular)
   Genes: MetaCyc_GC4A_744_MONOMER

19. Carbamoyl-phosphate:L-ornithine carbamoyltransferase, EC 2.1.3.3
   H(+) + L-citrulline zwitterion + phosphate <-> L-ornithinium(1+) + carbamoyl phosphate(2-)  (intracellular)
   Genes: argF [Shell_0595] or MetaCyc_GC4A_555_MONOMER or MetaCyc_GC4A_613_MONOMER

20. Creatinine amidohydrolase, EC 3.5.2.10
   creatinine + H2O <-> creatine zwitterion  (intracellular)
   Genes: SHELL_RS00300 [Shell_0059]

Genes: arcC, MetaCyc_GC4A_601_MONOMER, SHELL_RS01530, SHELL_RS02685, SHELL_RS06905, glnA, MetaCyc_GC4A_660_MONOMER, speE, MetaCyc_GC4A_1031_MONOMER, speD, MetaCyc_GC4A_1013_MONOMER, argF, MetaCyc_GC4A_555_MONOMER, MetaCyc_GC4A_613_MONOMER, SHELL_RS04570, SHELL_RS03045, speB, MetaCyc_GC4A_1363_MONOMER, SHELL_RS00300, MetaCyc_GC4A_694_MONOMER, MetaCyc_GC4A_744_MONOMER, MetaCyc_GC4A_302_MONOMER, MetaCyc_GC4A_833_MONOMER

Subsystem: Arginine and proline metabolism